A KEGG organism pathway
Organism: Methanosarcina mazei S-6 (Prokaryotes > Archaea > Methanobacteriota > Methanosarcina)
The steps and any description are KEGG's general ones. This genome's genes are matched to them by orthology.

## Reaction sequence 1
(1) L-Glutamate => L-Glutamyl 5-phosphate. ATP + L-Glutamate <=> ADP + L-Glutamyl 5-phosphate (R00239, EC 2.7.2.11). Catalysed by glutamate 5-kinase: MSMAS_0487.
(2) L-Glutamyl 5-phosphate => L-Glutamate 5-semialdehyde. L-Glutamate 5-semialdehyde + Orthophosphate + NADP+ <=> L-Glutamyl 5-phosphate + NADPH + H+ (R03313, EC 1.2.1.41). Catalysed by glutamate-5-semialdehyde dehydrogenase: MSMAS_0486.
(3) L-Glutamate 5-semialdehyde <=> (S)-1-Pyrroline-5-carboxylate. L-Glutamate 5-semialdehyde <=> (S)-1-Pyrroline-5-carboxylate + H2O (R03314). Non-enzymatic.
(4) (S)-1-Pyrroline-5-carboxylate <=> L-Proline. L-Proline + NADP+ <=> (S)-1-Pyrroline-5-carboxylate + NADPH + H+ (R01251, EC 1.5.1.2). Catalysed by pyrroline-5-carboxylate reductase: MSMAS_0488.

## Reaction sequence 2 (genes listed for only part of it)
(1) L-Arginine => Agmatine. L-Arginine <=> Agmatine + CO2 (R00566, EC 4.1.1.19). Catalysed by arginine decarboxylase: MSMAS_1014, MSMAS_2113.
(2) Agmatine => Putrescine. Agmatine + H2O <=> Putrescine + Urea (R01157, EC 3.5.3.11). Catalysed by agmatinase: MSMAS_0382.
(3) New starting compound: S-Adenosyl-L-methionine => S-Adenosylmethioninamine. Reaction R00178. No gene is listed for this step.
(4) S-Adenosylmethioninamine + Putrescine => Spermidine. Reaction R01920. No gene is listed for this step.

## Further reactions
  (S)-1-Pyrroline-5-carboxylate <=> L-Proline. L-Proline + NAD+ <=> (S)-1-Pyrroline-5-carboxylate + NADH + H+ (R01248, EC 1.5.1.2). Catalysed by pyrroline-5-carboxylate reductase: MSMAS_0488.
  L-Ornithine => Putrescine. L-Ornithine <=> Putrescine + CO2 (R00670, EC 4.1.1.17). Catalysed by ornithine decarboxylase: MSMAS_1505.
  Creatinine => N-Methylhydantoin. Creatinine + H2O <=> N-Methylhydantoin + Ammonia (R02922, EC 3.5.4.21). Catalysed by cytosine/creatinine deaminase: MSMAS_1654.
  L-1-Pyrroline-3-hydroxy-5-carboxylate => Hydroxyproline. Hydroxyproline + NAD+ <=> L-1-Pyrroline-3-hydroxy-5-carboxylate + NADH + H+ (R03291, EC 1.5.1.2). Catalysed by pyrroline-5-carboxylate reductase: MSMAS_0488.
  L-1-Pyrroline-3-hydroxy-5-carboxylate => Hydroxyproline. Hydroxyproline + NADP+ <=> L-1-Pyrroline-3-hydroxy-5-carboxylate + NADPH + H+ (R03293, EC 1.5.1.2). Catalysed by pyrroline-5-carboxylate reductase: MSMAS_0488.
  L-erythro-4-Hydroxyglutamate => (4R)-4-Hydroxy-2-oxoglutarate. L-erythro-4-Hydroxyglutamate + 2-Oxoglutarate <=> (4R)-4-Hydroxy-2-oxoglutarate + L-Glutamate (R05052, EC 2.6.1.1). Catalysed by aspartate aminotransferase: MSMAS_1058, MSMAS_2331.

Name of this pathway: Arginine and proline metabolism - Methanosarcina mazei S-6
KEGG pathway mmj00330
Class: Metabolism > Amino acid metabolism

## Modules complete in this genome
  Proline biosynthesis, glutamate => proline (M00015)
